Starch and sucrose metabolism in Bifidobacterium animalis subsp. lactis Bi-07
Subsystem of Path2Models BMID000000142303, a genome-scale metabolic model of Bifidobacterium animalis subsp. lactis Bi-07. It holds 26 reactions and 25 genes.
The model assigns no subsystems; reactions are grouped by the KEGG pathway of their KEGG reaction, so a group may be only a fragment of its pathway. Arrows are two-way because the pipeline did not curate directions.

- beta-D-fructofuranose 6-phosphate(2-) ⇌ alpha-D-glucose 6-phosphate(2-) in the intracellular. alpha-D-Glucose 6-phosphate ketol-isomerase (EC 5.3.1.9), encoded by W91_0300.
- alpha-D-glucose 6-phosphate(2-) ⇌ alpha-D-glucose 1-phosphate(2-) in the intracellular. alpha-D-Glucose 1-phosphate 1,6-phosphomutase (EC 5.4.2.10, 5.4.2.2, 5.4.2.5, 5.4.2.6, 5.4.2.8), encoded by W91_0441.
- H(+) + diphosphate(3-) + UDP-D-glucose(2-) ⇌ H(+) + UTP (3-) + alpha-D-glucose 1-phosphate(2-) in the intracellular. UTP:alpha-D-glucose-1-phosphate uridylyltransferase (EC 2.7.7.9), encoded by W91_0831.
- H(+) + ATP + alpha-D-glucose 1-phosphate(2-) ⇌ diphosphate(3-) + ADP-D-glucose in the intracellular. ATP:alpha-D-glucose-1-phosphate adenylyltransferase (EC 2.7.7.27), encoded by W91_0936.
- linear maltodextrin + ADP ⇌ ADP-D-glucose + linear maltodextrin in the intracellular. ADP-glucose:1,4-alpha-D-glucan 4-alpha-D-glucosyltransferase (EC 2.4.1.21), encoded by W91_0911.
- linear maltodextrin ⇌ starch in the intracellular. 1,4-alpha-D-Glucan:1,4-alpha-D-glucan 6-alpha-D-(1,4-alpha-D-glucano)-transferase (EC 2.4.1.18), encoded by W91_1019.
- starch ⇌ starch + H2O in the intracellular. 1,4-alpha-D-Glucan glucanohydrolase (EC 3.2.1.1), encoded by W91_0948 or W91_0975 or W91_1595.
- linear maltodextrin + alpha-D-glucose 1-phosphate(2-) ⇌ starch + phosphate in the intracellular. 1,4-alpha-D-Glucan:orthophosphate alpha-D-glucosyltransferase (EC 2.4.1.1), encoded by W91_0073.
- starch + H2O ⇌ starch + alpha-D-glucose in the intracellular. 1,4-alpha-D-Glucan glucohydrolase (EC 3.2.1.10, 3.2.1.3), encoded by W91_1622.
- alpha,alpha-trehalose ⇌ starch in the intracellular. R09995, encoded by W91_0392 or W91_1000.
- sucrose + H2O ⇌ beta-D-fructofuranose + alpha-D-glucose in the intracellular. sucrose alpha-glucohydrolase (EC 3.2.1.20, 3.2.1.21, 3.2.1.22, 3.2.1.26, 3.2.1.48), encoded by W91_1602 or W91_1273.
- H2O + D-glucoside ⇌ a primary alcohol + alpha-D-glucose in the intracellular. D-Glucoside glucohydrolase (EC 3.2.1.21), encoded by W91_0044 or W91_1580.
- maltose + H2O ⇌ 2 alpha-D-glucose in the intracellular. maltose glucohydrolase (EC 3.2.1.20), encoded by W91_1602 or W91_0389 or W91_1596.
- H2O + isomaltose ⇌ D-glucopyranose + alpha-D-glucose in the intracellular. Isomaltose 6-alpha-D-glucanohydrolase (EC 3.2.1.10, 3.2.1.21), encoded by W91_1622.
- H(+) + alpha-D-glucose 6-phosphate(2-) + ADP ⇌ ATP + alpha-D-glucose in the intracellular. ATP:alpha-D-glucose 6-phosphotransferase (EC 2.7.1.1, 2.7.1.2), encoded by W91_0717.
- H2O + alpha-D-glucose 6-phosphate(2-) ⇌ phosphate + alpha-D-glucose in the intracellular. alpha-D-Glucose 6-phosphate phosphohydrolase (EC 3.1.3.9), encoded by W91_0717.
- maltose ⇌ D-glucopyranose + linear maltodextrin in the intracellular. 1,4-alpha-D-Glucan:1,4-alpha-D-glucan 4-alpha-D-glycosyltransferase (EC 2.4.1.25), encoded by W91_0389 or W91_1596 or W91_1602.
- linear maltodextrin + phosphate ⇌ alpha-maltose 1-phosphate + linear maltodextrin in the intracellular. alpha-maltose 1-phosphate:(1->4)-alpha-D-glucan 4-alpha-D-maltosyltransferase (EC 2.4.99.16), encoded by W91_1485.
- H(+) + ADP + beta-D-fructofuranose 6-phosphate(2-) ⇌ beta-D-fructofuranose + ATP in the intracellular. ATP:D-fructose 6-phosphotransferase (EC 2.7.1.1, 2.7.1.4), encoded by W91_1205.
- H2O + Sucrose 6-phosphate ⇌ beta-D-fructofuranose + alpha-D-glucose 6-phosphate(2-) in the intracellular. Sucrose 6-phosphate fructohydrolase (EC 3.2.1.26, 3.2.1.-), encoded by W91_1273.
- sucrose + phosphate ⇌ beta-D-fructofuranose + alpha-D-glucose 1-phosphate(2-) in the intracellular. sucrose:phosphate alpha-D-glucosyltransferase (EC 2.4.1.7), encoded by W91_0137.
- H2O + UDP-D-glucose(2-) + 2 NAD(+) ⇌ 3 H(+) + 2 NADH(2-) + UDP-alpha-D-glucuronate(3-) in the intracellular. UDP-glucose:NAD+ 6-oxidoreductase (EC 1.1.1.22), encoded by W91_1426.
- H2O + cellobiose ⇌ 2 beta-D-glucose in the intracellular. cellobiose glucohydrolase (EC 3.2.1.21), encoded by W91_0044 or W91_1580.
- H2O + Cellulose ⇌ beta-D-glucose + Cellulose in the intracellular. 1,4-beta-D-Glucan glucohydrolase (EC 3.2.1.21), encoded by W91_0044 or W91_1580.
- alpha,alpha-trehalose ⇌ maltose in the intracellular. Maltose alpha-D-glucosylmutase (EC 5.4.99.16, 5.4.99.6), encoded by W91_1595.
- H2O + 1,4-beta-D-Xylan ⇌ D-xylose + 1,4-beta-D-Xylan in the intracellular. D-xylose xylohydrolase (EC 3.2.1.37), encoded by W91_0535.

Genes: W91_0300, W91_0441, W91_0831, W91_1426, W91_1205, W91_0044, W91_1580, W91_0535, W91_1273, W91_1602, W91_0936, W91_1019, W91_0948, W91_0975, W91_1595, W91_0389, W91_1596, W91_0073, W91_0911, W91_0137, W91_1622, W91_1485, W91_0392, W91_1000, W91_0717